Microbial metabolism in diverse environments - Acinetobacter baumannii TCDC-AB0715 (part 2 of 2)
KEGG pathway abd01120
Organism: Acinetobacter baumannii TCDC-AB0715 (Prokaryotes > Bacteria > other Gammaproteobacteria > Acinetobacter)
Derived from the reference map by orthology, which does not show that the pathway is active here.

## Further reactions
* Porphobilinogen <=> Hydroxymethylbilane. 4 Porphobilinogen + H2O <=> Hydroxymethylbilane + 4 Ammonia (R00084, EC 2.5.1.61). Catalysed by hydroxymethylbilane synthase: hemC (ABTW07_0314).
* Hydroxymethylbilane <=> Uroporphyrinogen III. Hydroxymethylbilane <=> Uroporphyrinogen III + H2O (R03165, EC 4.2.1.75). Catalysed by uroporphyrinogen-III synthase: ABTW07_0315.
* Uroporphyrinogen III <=> Precorrin 2. 2 S-Adenosyl-L-methionine + Uroporphyrinogen III <=> 2 S-Adenosyl-L-homocysteine + Precorrin 2 (R03194, EC 2.1.1.107). Catalysed by uroporphyrin-III C-methyltransferase / precorrin-2 dehydrogenase / sirohydrochlorin ferrochelatase: cobA (ABTW07_3199).
* Precorrin 2 <=> Sirohydrochlorin. Precorrin 2 + NAD+ <=> Sirohydrochlorin + NADH + H+ (R03947, EC 1.3.1.76). Catalysed by uroporphyrin-III C-methyltransferase / precorrin-2 dehydrogenase / sirohydrochlorin ferrochelatase: cobA.
* Isocitrate <=> Glyoxylate. Isocitrate <=> Succinate + Glyoxylate (R00479, EC 4.1.3.1). Catalysed by isocitrate/methylisocitrate lyase: ABTW07_1098.
* 3-Phospho-D-glycerate <=> 3-Phosphonooxypyruvate. 3-Phospho-D-glycerate + NAD+ <=> 3-Phosphonooxypyruvate + NADH + H+ (R01513, EC 1.1.1.95). Catalysed by D-3-phosphoglycerate dehydrogenase / 2-oxoglutarate reductase: ABTW07_2107, ABTW07_3565.
* D-Glyceraldehyde 3-phosphate <=> 3-Phospho-D-glycerate. D-Glyceraldehyde 3-phosphate + NADP+ + H2O <=> 3-Phospho-D-glycerate + NADPH + H+ (R01058, EC 1.2.1.9). Catalysed by glyceraldehyde-3-phosphate dehydrogenase (NADP+): ABTW07_0528.
* D-Ribose 5-phosphate <=> 5-Phospho-alpha-D-ribose 1-diphosphate. ATP + D-Ribose 5-phosphate <=> AMP + 5-Phospho-alpha-D-ribose 1-diphosphate (R01049, EC 2.7.6.1). Catalysed by ribose-phosphate pyrophosphokinase: ABTW07_0818, ABTW07_2078.
* L-Serine <=> O-Acetyl-L-serine. L-Serine + Acetyl-CoA <=> O-Acetyl-L-serine + CoA (R00586, EC 2.3.1.30). Catalysed by serine O-acetyltransferase: ABTW07_1611, ABTW07_1662.
* Hydrogen sulfide + O-Acetyl-L-serine <=> Acetate + L-Cysteine. O-Acetyl-L-serine + Hydrogen sulfide <=> L-Cysteine + Acetate (R00897, EC 2.5.1.47). Catalysed by cysteine synthase: cysK (ABTW07_0197).
* L-Serine <=> 5,10-Methylenetetrahydromethanopterin. L-Serine + 5,6,7,8-Tetrahydromethanopterin <=> 5,10-Methylenetetrahydromethanopterin + Glycine + H2O (R09099, EC 2.1.2.1). Catalysed by glycine hydroxymethyltransferase: glyA.
* 2-Phospho-D-glycerate <=> 3-Phospho-D-glycerate (R01518, EC 5.4.2.12). Catalysed by 2,3-bisphosphoglycerate-independent phosphoglycerate mutase: gpmI (ABTW07_0285).
* alpha-D-Glucose 6-phosphate <=> beta-D-Fructose 6-phosphate (R02740, EC 5.3.1.9). Catalysed by glucose-6-phosphate isomerase: ABTW07_0098.
* Toluate <=> cis-1,2-Dihydroxy-4-methylcyclohexa-3,5-diene-1-carboxylate. Toluate + Oxygen + NADPH + H+ <=> cis-1,2-Dihydroxy-4-methylcyclohexa-3,5-diene-1-carboxylate + NADP+ (R05291, EC 1.14.12.-). Catalysed by benzoate/toluate 1,2-dioxygenase subunit alpha: benA; benzoate/toluate 1,2-dioxygenase subunit beta: ABTW07_1378; benzoate/toluate 1,2-dioxygenase reductase component: ABTW07_1377.
* cis-1,2-Dihydroxy-4-methylcyclohexa-3,5-diene-1-carboxylate <=> 4-Methylcatechol. cis-1,2-Dihydroxy-4-methylcyclohexa-3,5-diene-1-carboxylate + NADP+ <=> 4-Methylcatechol + CO2 + NADPH + H+ (R05293, EC 1.3.1.67). Catalysed by dihydroxycyclohexadiene carboxylate dehydrogenase: ABTW07_1376.
* 4-Maleylacetoacetate <=> 4-Fumarylacetoacetate (R03181, EC 5.2.1.2). Catalysed by maleylacetoacetate isomerase: hmgC (ABTW07_3817).
* 3,4-Dihydroxybenzoate <=> 3-Carboxy-cis,cis-muconate. 3,4-Dihydroxybenzoate + Oxygen <=> 3-Carboxy-cis,cis-muconate (R01631, EC 1.13.11.3). Catalysed by protocatechuate 3,4-dioxygenase, alpha subunit: pcaG (ABTW07_2206); protocatechuate 3,4-dioxygenase, beta subunit: ABTW07_2207.
* 4-Hydroxybenzoate <=> 3,4-Dihydroxybenzoate. 4-Hydroxybenzoate + Oxygen + NADPH + H+ <=> 3,4-Dihydroxybenzoate + NADP+ + H2O (R01298, EC 1.14.13.2). Catalysed by p-hydroxybenzoate 3-monooxygenase: ABTW07_1541.
* Benzoate <=> (1R,6S)-1,6-Dihydroxycyclohexa-2,4-diene-1-carboxylate. Benzoate + NADPH + H+ + Oxygen <=> (1R,6S)-1,6-Dihydroxycyclohexa-2,4-diene-1-carboxylate + NADP+ (R05622, EC 1.14.12.10). Catalysed by benzoate/toluate 1,2-dioxygenase subunit alpha: benA; benzoate/toluate 1,2-dioxygenase subunit beta: ABTW07_1378; benzoate/toluate 1,2-dioxygenase reductase component: ABTW07_1377.
* S-(Hydroxymethyl)glutathione <=> S-Formylglutathione. S-(Hydroxymethyl)glutathione + NAD+ <=> S-Formylglutathione + NADH + H+ (R06983, EC 1.1.1.284). Catalysed by S-(hydroxymethyl)glutathione dehydrogenase / alcohol dehydrogenase: ABTW07_2021.
* S-Formylglutathione <=> Formate. S-Formylglutathione + H2O <=> Formate + Glutathione (R00527, EC 3.1.2.12). Catalysed by S-formylglutathione hydrolase: ABTW07_0679.
* D-Gluconic acid <=> 6-Phospho-D-gluconate. ATP + D-Gluconic acid <=> ADP + 6-Phospho-D-gluconate (R01737, EC 2.7.1.12). Catalysed by gluconokinase: ABTW07_0527.
* D-Gluconic acid <=> 2-Keto-D-gluconic acid. D-Gluconic acid + NADP+ <=> 2-Keto-D-gluconic acid + NADPH + H+ (R01739, EC 1.1.1.215). Catalysed by glyoxylate/hydroxypyruvate/2-ketogluconate reductase: ABTW07_2641.
* L-Aspartate 4-semialdehyde <=> (2S,4S)-4-Hydroxy-2,3,4,5-tetrahydrodipicolinate. L-Aspartate 4-semialdehyde + Pyruvate <=> (2S,4S)-4-Hydroxy-2,3,4,5-tetrahydrodipicolinate + H2O (R10147, EC 4.3.3.7). Catalysed by 4-hydroxy-tetrahydrodipicolinate synthase: ABTW07_0221, ABTW07_1000, dapA (ABTW07_3825).
* L-2,4-Diaminobutanoate <=> 1,3-Diaminopropane. L-2,4-Diaminobutanoate <=> 1,3-Diaminopropane + CO2 (R07650, EC 4.1.1.86). Catalysed by L-2,4-diaminobutyrate decarboxylase: ABTW07_2905.
* 3-Hydroxypimeloyl-CoA <=> 3-Oxopimeloyl-CoA. 3-Hydroxypimeloyl-CoA + NAD+ <=> 3-Oxopimeloyl-CoA + NADH + H+ (R05305, EC 1.1.1.35). Catalysed by 3-hydroxyacyl-CoA dehydrogenase / enoyl-CoA hydratase / 3-hydroxybutyryl-CoA epimerase: ABTW07_3321; 3-hydroxyacyl-CoA dehydrogenase / enoyl-CoA hydratase / 3-hydroxybutyryl-CoA epimerase / enoyl-CoA isomerase: ABTW07_0352.
* 3-Oxopimeloyl-CoA <=> Glutaryl-CoA. 3-Oxopimeloyl-CoA + CoA <=> Glutaryl-CoA + Acetyl-CoA (R05586, EC 2.3.1.16). Catalysed by acetyl-CoA acyltransferase: fadA, ABTW07_2173.
* Xanthine <=> Urate. Xanthine + NAD+ + H2O <=> Urate + NADH + H+ (R02103, EC 1.17.1.4). Catalysed by xanthine dehydrogenase small subunit: xdhA (ABTW07_2811); xanthine dehydrogenase large subunit: xdhB (ABTW07_2810).
* 5-Hydroxyisourate <=> 5-Hydroxy-2-oxo-4-ureido-2,5-dihydro-1H-imidazole-5-carboxylate. 5-Hydroxyisourate + H2O <=> 5-Hydroxy-2-oxo-4-ureido-2,5-dihydro-1H-imidazole-5-carboxylate (R06601, EC 3.5.2.17). Catalysed by 5-hydroxyisourate hydrolase: ABTW07_3758.
* 5-Hydroxy-2-oxo-4-ureido-2,5-dihydro-1H-imidazole-5-carboxylate <=> (S)-Allantoin. 5-Hydroxy-2-oxo-4-ureido-2,5-dihydro-1H-imidazole-5-carboxylate <=> (S)-Allantoin + CO2 (R06604, EC 4.1.1.97). Catalysed by 2-oxo-4-hydroxy-4-carboxy-5-ureidoimidazoline decarboxylase: ABTW07_3757.
* (S)-Allantoin <=> Allantoate. (S)-Allantoin + H2O <=> Allantoate (R02425, EC 3.5.2.5). Catalysed by allantoinase: ABTW07_3756.
* Allantoate <=> (S)-Ureidoglycolate + Urea. Allantoate + H2O <=> (S)-Ureidoglycolate + Urea (R02422, EC 3.5.3.4). Catalysed by allantoicase: ABTW07_3762.
* Urea <=> HCO3- + Ammonia. Urea + 2 H2O <=> HCO3- + 2 Ammonia (R13420, EC 3.5.1.5). Catalysed by urease subunit alpha: ureC (ABTW07_1104); urease subunit beta: ABTW07_1103; urease subunit gamma: ureA (ABTW07_1102).
* Ammonia <=> L-Glutamine. ATP + L-Glutamate + Ammonia <=> ADP + Orthophosphate + L-Glutamine (R00253, EC 6.3.1.2). Catalysed by glutamine synthetase: glnA (ABTW07_2739).
* (S)-Allantoin <=> (R)(-)-Allantoin (R03925, EC 5.1.99.3). Catalysed by allantoin racemase: ABTW07_1646.
* Urate <=> 5-Hydroxyisourate. Urate + NADH + H+ + Oxygen <=> 5-Hydroxyisourate + NAD+ + H2O (R09514, EC 1.14.13.113). Catalysed by FAD-dependent urate hydroxylase: ABTW07_3761.
* Acrylic acid <=> Acrylamide. Acrylic acid + Ammonia <=> Acrylamide + H2O (R05551, EC 3.5.1.4). Catalysed by amidase: ABTW07_2188.
* 3'-Phosphoadenylyl sulfate <=> Adenylyl sulfate. 3'-Phosphoadenylyl sulfate + H2O <=> Adenylyl sulfate + Orthophosphate (R00508, EC 3.1.3.7). Catalysed by 3'(2'), 5'-bisphosphate nucleotidase: ABTW07_1859.
* O-Succinyl-L-homoserine + Hydrogen sulfide <=> L-Homocysteine + Succinate (R01288, EC 2.5.1.-). Catalysed by O-succinylhomoserine sulfhydrylase: ABTW07_1929.
* Hydrogen sulfide <=> Polysulfide. n Hydrogen sulfide + n Quinone <=> Polysulfide + n Hydroquinone (R10152, EC 1.8.5.4). Catalysed by sulfide:quinone oxidoreductase: ABTW07_1957.
* 3-Oxoadipate <=> 3-Oxoadipyl-CoA. Succinyl-CoA + 3-Oxoadipate <=> Succinate + 3-Oxoadipyl-CoA (R02990, EC 2.8.3.6). Catalysed by 3-oxoadipate CoA-transferase, alpha subunit: ABTW07_1563, ABTW07_2170; 3-oxoadipate CoA-transferase, beta subunit: ABTW07_1564, ABTW07_2171.
* Thiosulfate <=> Sulfite. Thiosulfate + Cyanide ion <=> Sulfite + Thiocyanate (R01931, EC 2.8.1.1). Catalysed by thiosulfate/3-mercaptopyruvate sulfurtransferase: rhdA (ABTW07_3788).
* D-Glucose 1-phosphate <=> UDP-glucose. UTP + D-Glucose 1-phosphate <=> Diphosphate + UDP-glucose (R00289, EC 2.7.7.9). Catalysed by UTP--glucose-1-phosphate uridylyltransferase: ABTW07_0096.
* UDP-glucose <=> UDP-glucuronate. UDP-glucose + H2O + 2 NAD+ <=> UDP-glucuronate + 2 NADH + 2 H+ (R00286, EC 1.1.1.22). Catalysed by UDPglucose 6-dehydrogenase: ABTW07_0097.
* O-Phospho-L-serine <=> L-Serine. O-Phospho-L-serine + H2O <=> L-Serine + Orthophosphate (R00582, EC 3.1.3.3). Catalysed by phosphoserine phosphatase: ABTW07_3793; phosphoserine / homoserine phosphotransferase: thrH (ABTW07_3245).
* (R)-Lactate <=> Pyruvate. (R)-Lactate + NAD+ <=> Pyruvate + NADH + H+ (R00704, EC 1.1.1.28). Catalysed by D-lactate dehydrogenase (quinone): ABTW07_0104.
* Ethanol <=> Acetaldehyde. Ethanol + NADP+ <=> Acetaldehyde + NADPH + H+ (R00746, EC 1.1.1.2). Catalysed by alcohol/geraniol dehydrogenase (NADP+): ABTW07_3840; alcohol dehydrogenase (NADP+): ABTW07_2086.
* Ethanol <=> Acetaldehyde. Ethanol + NAD+ <=> Acetaldehyde + NADH + H+ (R00754, EC 1.1.1.1). Catalysed by alcohol dehydrogenase: ABTW07_2444, ABTW07_3194; S-(hydroxymethyl)glutathione dehydrogenase / alcohol dehydrogenase: ABTW07_2021; alcohol dehydrogenase: ABTW07_2492.
* D-Fructose 1-phosphate <=> Glycerone phosphate. D-Fructose 1-phosphate <=> Glycerone phosphate + D-Glyceraldehyde (R02568, EC 4.1.2.13). Catalysed by fructose-bisphosphate aldolase, class II: fba.
* alpha-D-Glucose <=> beta-D-Glucose (R01602, EC 5.1.3.3). Catalysed by aldose 1-epimerase: ABTW07_1055.
* D-Glucose 1-phosphate <=> alpha-D-Glucose 6-phosphate (R00959, EC 5.4.2.2). Catalysed by phosphomannomutase / phosphoglucomutase: ABTW07_0867.
* Butanoyl-CoA <=> Crotonoyl-CoA. Butanoyl-CoA + FAD <=> FADH2 + Crotonoyl-CoA (R01175, EC 1.3.8.1). Catalysed by butyryl-CoA dehydrogenase: ABTW07_0132.
* Pyridoxamine <=> Pyridoxal. Pyridoxamine + H2O + Oxygen <=> Pyridoxal + Ammonia + Hydrogen peroxide (R01710, EC 1.4.3.5). Catalysed by pyridoxamine 5'-phosphate oxidase: pdxH (ABTW07_3724).
* Pyridoxine <=> Pyridoxal. Pyridoxine + Oxygen <=> Pyridoxal + Hydrogen peroxide (R01711, EC 1.4.3.5). Catalysed by pyridoxamine 5'-phosphate oxidase: pdxH.
* L-Homoserine <=> O-Phospho-L-homoserine. ATP + L-Homoserine <=> ADP + O-Phospho-L-homoserine (R01771, EC 2.7.1.39). Catalysed by phosphoserine / homoserine phosphotransferase: thrH; homoserine kinase type II: ABTW07_3654.
* O-Phospho-L-homoserine <=> L-Threonine. O-Phospho-L-homoserine + H2O <=> L-Threonine + Orthophosphate (R01466, EC 4.2.3.1). Catalysed by threonine synthase: thrC (ABTW07_0291).
* L-Homoserine <=> L-Aspartate 4-semialdehyde. L-Homoserine + NAD+ <=> L-Aspartate 4-semialdehyde + NADH + H+ (R01773, EC 1.1.1.3). Catalysed by homoserine dehydrogenase: ABTW07_0292, ABTW07_1959.
* L-Homoserine <=> L-Aspartate 4-semialdehyde. L-Homoserine + NADP+ <=> L-Aspartate 4-semialdehyde + NADPH + H+ (R01775, EC 1.1.1.3). Catalysed by homoserine dehydrogenase: ABTW07_0292, ABTW07_1959.
* L-Homoserine <=> O-Succinyl-L-homoserine. Succinyl-CoA + L-Homoserine <=> CoA + O-Succinyl-L-homoserine (R01777, EC 2.3.1.46). Catalysed by homoserine O-acetyltransferase/O-succinyltransferase: ABTW07_0512.
* N-Succinyl-LL-2,6-diaminoheptanedioate <=> LL-2,6-Diaminoheptanedioate. N-Succinyl-LL-2,6-diaminoheptanedioate + H2O <=> Succinate + LL-2,6-Diaminoheptanedioate (R02734, EC 3.5.1.18). Catalysed by succinyl-diaminopimelate desuccinylase: ABTW07_3277.
* LL-2,6-Diaminoheptanedioate <=> meso-2,6-Diaminoheptanedioate (R02735, EC 5.1.1.7). Catalysed by diaminopimelate epimerase: ABTW07_3096.
* meso-2,6-Diaminoheptanedioate <=> L-Lysine. meso-2,6-Diaminoheptanedioate <=> L-Lysine + CO2 (R00451, EC 4.1.1.20). Catalysed by diaminopimelate decarboxylase: lysA (ABTW07_3097).
* L-Fuculose 1-phosphate <=> (S)-Lactaldehyde + Glycerone phosphate. L-Fuculose 1-phosphate <=> Glycerone phosphate + (S)-Lactaldehyde (R02262, EC 4.1.2.17). Catalysed by L-fuculose-phosphate aldolase: ABTW07_0222.
* D-Fructose <=> D-Fructose 1-phosphate. Protein N(pi)-phospho-L-histidine + D-Fructose <=> Protein histidine + D-Fructose 1-phosphate (R03232, EC 2.7.1.202). Catalysed by fructose PTS system EIIBC or EIIC component: ABTW07_2272.
* 2-Carboxy-2,5-dihydro-5-oxofuran-2-acetate <=> 3-Carboxy-cis,cis-muconate (R03307, EC 5.5.1.2). Catalysed by 3-carboxy-cis,cis-muconate cycloisomerase: ABTW07_2211.
* 2-Carboxy-2,5-dihydro-5-oxofuran-2-acetate <=> 2-Oxo-2,3-dihydrofuran-5-acetate. 2-Carboxy-2,5-dihydro-5-oxofuran-2-acetate <=> 2-Oxo-2,3-dihydrofuran-5-acetate + CO2 (R03470, EC 4.1.1.44). Catalysed by 4-carboxymuconolactone decarboxylase: ABTW07_1537, ABTW07_2087, pcaC (ABTW07_2208), ABTW07_2723.
* Geraniol <=> Geranial. Geraniol + NADP+ <=> Geranial + NADPH + H+ (R03581, EC 1.1.1.183). Catalysed by alcohol/geraniol dehydrogenase (NADP+): ABTW07_3840.
* Geranoyl-CoA <=> 3-(4-Methylpent-3-en-1-yl)pent-2-enedioyl-CoA. ATP + Geranoyl-CoA + HCO3- <=> ADP + Orthophosphate + 3-(4-Methylpent-3-en-1-yl)pent-2-enedioyl-CoA (R03494, EC 6.4.1.5). Catalysed by geranyl-CoA carboxylase alpha subunit: ABTW07_3420; geranyl-CoA carboxylase beta subunit: ABTW07_3423.
* 3-(4-Methylpent-3-en-1-yl)pent-2-enedioyl-CoA <=> 3-Hydroxy-3-(4-methylpent-3-en-1-yl)glutaryl-CoA. 3-Hydroxy-3-(4-methylpent-3-en-1-yl)glutaryl-CoA <=> 3-(4-Methylpent-3-en-1-yl)pent-2-enedioyl-CoA + H2O (R03493, EC 4.2.1.57). Catalysed by isohexenylglutaconyl-CoA hydratase: ABTW07_3421.
* 3-Hydroxy-3-(4-methylpent-3-en-1-yl)glutaryl-CoA <=> 7-Methyl-3-oxo-6-octenoyl-CoA. 3-Hydroxy-3-(4-methylpent-3-en-1-yl)glutaryl-CoA <=> 7-Methyl-3-oxo-6-octenoyl-CoA + Acetate (R08090, EC 4.1.3.4). Catalysed by hydroxymethylglutaryl-CoA lyase: ABTW07_1572.
* 7-Methyl-3-oxo-6-octenoyl-CoA <=> 5-Methylhex-4-enoyl-CoA + Acetyl-CoA. 7-Methyl-3-oxo-6-octenoyl-CoA + CoA <=> 5-Methylhex-4-enoyl-CoA + Acetyl-CoA (R08091, EC 2.3.1.16). Catalysed by acetyl-CoA acyltransferase: fadA, ABTW07_2173.
* (2E)-5-Methylhexa-2,4-dienoyl-CoA <=> 3-Hydroxy-5-methylhex-4-enoyl-CoA. (2E)-5-Methylhexa-2,4-dienoyl-CoA + H2O <=> 3-Hydroxy-5-methylhex-4-enoyl-CoA (R08093, EC 4.2.1.17). Catalysed by enoyl-CoA hydratase: ABTW07_0133, ABTW07_1512, dcaE; 3-hydroxyacyl-CoA dehydrogenase / enoyl-CoA hydratase / 3-hydroxybutyryl-CoA epimerase: ABTW07_3321; 3-hydroxyacyl-CoA dehydrogenase / enoyl-CoA hydratase / 3-hydroxybutyryl-CoA epimerase / enoyl-CoA isomerase: ABTW07_0352.
* 3-Hydroxy-5-methylhex-4-enoyl-CoA <=> 5-Methyl-3-oxo-4-hexenoyl-CoA. 3-Hydroxy-5-methylhex-4-enoyl-CoA + NAD+ <=> 5-Methyl-3-oxo-4-hexenoyl-CoA + NADH + H+ (R08094, EC 1.1.1.35). Catalysed by 3-hydroxyacyl-CoA dehydrogenase / enoyl-CoA hydratase / 3-hydroxybutyryl-CoA epimerase: ABTW07_3321; 3-hydroxyacyl-CoA dehydrogenase / enoyl-CoA hydratase / 3-hydroxybutyryl-CoA epimerase / enoyl-CoA isomerase: ABTW07_0352.
* 5-Methyl-3-oxo-4-hexenoyl-CoA <=> 3-Methylcrotonyl-CoA. 5-Methyl-3-oxo-4-hexenoyl-CoA + CoA <=> 3-Methylcrotonyl-CoA + Acetyl-CoA (R08095, EC 2.3.1.16). Catalysed by acetyl-CoA acyltransferase: fadA, ABTW07_2173.
* 2-Aminoethylphosphonate <=> Phosphonoacetaldehyde. 2-Aminoethylphosphonate + Pyruvate <=> Phosphonoacetaldehyde + L-Alanine (R04152, EC 2.6.1.37). Catalysed by 2-aminoethylphosphonate-pyruvate transaminase: ABTW07_1547.
* O-Phospho-L-serine <=> 3-Phosphonooxypyruvate. O-Phospho-L-serine + 2-Oxoglutarate <=> 3-Phosphonooxypyruvate + L-Glutamate (R04173, EC 2.6.1.52). Catalysed by phosphoserine aminotransferase: serC (ABTW07_3082).
* 2,3,4,5-Tetrahydrodipicolinate <=> (2S,4S)-4-Hydroxy-2,3,4,5-tetrahydrodipicolinate. 2,3,4,5-Tetrahydrodipicolinate + NAD+ + H2O <=> (2S,4S)-4-Hydroxy-2,3,4,5-tetrahydrodipicolinate + NADH + H+ (R04198, EC 1.17.1.8). Catalysed by 4-hydroxy-tetrahydrodipicolinate reductase: ABTW07_3847.
* 2,3,4,5-Tetrahydrodipicolinate <=> (2S,4S)-4-Hydroxy-2,3,4,5-tetrahydrodipicolinate. 2,3,4,5-Tetrahydrodipicolinate + NADP+ + H2O <=> (2S,4S)-4-Hydroxy-2,3,4,5-tetrahydrodipicolinate + NADPH + H+ (R04199, EC 1.17.1.8). Catalysed by 4-hydroxy-tetrahydrodipicolinate reductase: ABTW07_3847.
* 3-Chloro-cis,cis-muconate <=> Protoanemonin. 3-Chloro-cis,cis-muconate <=> Protoanemonin + Hydrochloric acid + CO2 (R05390, EC 5.5.1.1). Catalysed by muconate cycloisomerase: ABTW07_2167.
* Protoanemonin <=> cis-Acetylacrylate. Protoanemonin + H2O <=> cis-Acetylacrylate (R05510, EC 3.1.1.45). Catalysed by carboxymethylenebutenolidase: ABTW07_1990.
* 2,3,4,5-Tetrahydrodipicolinate <=> N-Succinyl-2-L-amino-6-oxoheptanedioate. Succinyl-CoA + 2,3,4,5-Tetrahydrodipicolinate + H2O <=> CoA + N-Succinyl-2-L-amino-6-oxoheptanedioate (R04365, EC 2.3.1.117). Catalysed by 2,3,4,5-tetrahydropyridine-2,6-dicarboxylate N-succinyltransferase: dapD (ABTW07_2988).
* N-Succinyl-LL-2,6-diaminoheptanedioate <=> N-Succinyl-2-L-amino-6-oxoheptanedioate. N-Succinyl-LL-2,6-diaminoheptanedioate + 2-Oxoglutarate <=> N-Succinyl-2-L-amino-6-oxoheptanedioate + L-Glutamate (R04475, EC 2.6.1.17). Catalysed by acetylornithine/N-succinyldiaminopimelate aminotransferase: ABTW07_2261; N-succinyldiaminopimelate aminotransferase: ABTW07_1672.
* cis-4-Carboxymethylenebut-2-en-4-olide <=> 2-Maleylacetate. cis-4-Carboxymethylenebut-2-en-4-olide + H2O <=> 2-Maleylacetate (R03893, EC 3.1.1.45). Catalysed by carboxymethylenebutenolidase: ABTW07_1990.
* Chloroacetaldehyde <=> Chloroacetic acid. Chloroacetaldehyde + NAD+ + H2O <=> Chloroacetic acid + NADH + H+ (R05286, EC 1.2.1.3). Catalysed by aldehyde dehydrogenase (NAD+): putative aldehyde dehydrogenase.
* 4-Methylmuconolactone <=> 3-Methyl-cis,cis-hexadienedioate (R05300, EC 5.5.1.1). Catalysed by muconate cycloisomerase: ABTW07_2167.
* trans-3-Chloro-2-propene-1-ol <=> trans-3-Chloroallyl aldehyde. trans-3-Chloro-2-propene-1-ol + NAD+ <=> trans-3-Chloroallyl aldehyde + NADH + H+ (R05233, EC 1.1.1.1). Catalysed by alcohol dehydrogenase: ABTW07_2444, ABTW07_3194; S-(hydroxymethyl)glutathione dehydrogenase / alcohol dehydrogenase: ABTW07_2021; alcohol dehydrogenase: ABTW07_2492.
* trans-3-Chloroallyl aldehyde <=> trans-3-Chloroacrylic acid. trans-3-Chloroallyl aldehyde + H2O <=> trans-3-Chloroacrylic acid + 2 H+ (R05237, EC 1.2.1.3). Catalysed by aldehyde dehydrogenase (NAD+): putative aldehyde dehydrogenase.
* cis-3-Chloro-2-propene-1-ol <=> cis-3-Chloroallyl aldehyde. cis-3-Chloro-2-propene-1-ol + NAD+ <=> cis-3-Chloroallyl aldehyde + NADH + H+ (R05234, EC 1.1.1.1). Catalysed by alcohol dehydrogenase: ABTW07_2444, ABTW07_3194; S-(hydroxymethyl)glutathione dehydrogenase / alcohol dehydrogenase: ABTW07_2021; alcohol dehydrogenase: ABTW07_2492.
* cis-3-Chloroallyl aldehyde <=> cis-3-Chloroacrylic acid. cis-3-Chloroallyl aldehyde + H2O <=> cis-3-Chloroacrylic acid + 2 H+ (R05238, EC 1.2.1.3). Catalysed by aldehyde dehydrogenase (NAD+): putative aldehyde dehydrogenase.
* Phenylacetaldehyde <=> Phenylacetic acid. Phenylacetaldehyde + NAD+ + H2O <=> Phenylacetic acid + NADH + H+ (R02536, EC 1.2.1.39). Catalysed by phenylacetaldehyde dehydrogenase: ABTW07_2176.
* Benzoylacetyl-CoA <=> Benzoyl-CoA. Benzoylacetyl-CoA + CoA <=> Benzoyl-CoA + Acetyl-CoA (R05506, EC 2.3.1.16). Catalysed by acetyl-CoA acyltransferase: fadA, ABTW07_2173.
* Phenylpropanoate <=> cis-3-(Carboxy-ethyl)-3,5-cyclo-hexadiene-1,2-diol. Phenylpropanoate + Oxygen + NADH + H+ <=> cis-3-(Carboxy-ethyl)-3,5-cyclo-hexadiene-1,2-diol + NAD+ (R06782, EC 1.14.12.19). Catalysed by 3-phenylpropionate/trans-cinnamate dioxygenase ferredoxin reductase component: ABTW07_1041.
* 4-Chlorocatechol <=> 3-Chloro-cis,cis-muconate. 4-Chlorocatechol + Oxygen <=> 3-Chloro-cis,cis-muconate (R04258, EC 1.13.11.1). Catalysed by catechol 1,2-dioxygenase: catA.
* cis-2-Chloro-4-carboxymethylenebut-2-en-1,4-olide <=> 2-Chloromaleylacetate. cis-2-Chloro-4-carboxymethylenebut-2-en-1,4-olide + H2O <=> 2-Chloromaleylacetate (R05511, EC 3.1.1.45). Catalysed by carboxymethylenebutenolidase: ABTW07_1990.
* trans-4-Carboxymethylenebut-2-en-4-olide <=> 2-Maleylacetate. trans-4-Carboxymethylenebut-2-en-4-olide + H2O <=> 2-Maleylacetate (R06838, EC 3.1.1.45). Catalysed by carboxymethylenebutenolidase: ABTW07_1990.
* Urea-1-carboxylate <=> CO2. Urea-1-carboxylate + H2O <=> 2 CO2 + 2 Ammonia (R00005, EC 3.5.1.54). Catalysed by allophanate hydrolase: ABTW07_1462.
* 2,5-Dichloro-carboxymethylenebut-2-en-4-olide <=> 2,5-Dichloro-4-oxohex-2-enedioate. 2,5-Dichloro-carboxymethylenebut-2-en-4-olide + H2O <=> 2,5-Dichloro-4-oxohex-2-enedioate (R06835, EC 3.1.1.45). Catalysed by carboxymethylenebutenolidase: ABTW07_1990.
* 1-Hydroxymethylnaphthalene <=> 1-Naphthaldehyde. 1-Hydroxymethylnaphthalene + NAD+ <=> 1-Naphthaldehyde + NADH + H+ (R06917, EC 1.1.1.1). Catalysed by alcohol dehydrogenase: ABTW07_2444, ABTW07_3194; S-(hydroxymethyl)glutathione dehydrogenase / alcohol dehydrogenase: ABTW07_2021; alcohol dehydrogenase: ABTW07_2492.
* (2-Naphthyl)methanol <=> 2-Naphthaldehyde. (2-Naphthyl)methanol + NAD+ <=> 2-Naphthaldehyde + NADH + H+ (R06927, EC 1.1.1.1). Catalysed by alcohol dehydrogenase: ABTW07_2444, ABTW07_3194; S-(hydroxymethyl)glutathione dehydrogenase / alcohol dehydrogenase: ABTW07_2021; alcohol dehydrogenase: ABTW07_2492.
* 2-Phenylacetamide <=> Phenylacetic acid. 2-Phenylacetamide + H2O <=> Phenylacetic acid + Ammonia (R02540, EC 3.5.1.4). Catalysed by amidase: ABTW07_2188.
* Thiobenzamide <=> Thiobenzamide S-oxide. Thiobenzamide + Oxygen + NADPH + H+ <=> Thiobenzamide S-oxide + NADP+ + H2O (R07836, EC 1.14.13.-). Catalysed by monooxygenase: ABTW07_2034, ABTW07_3466.
* Thiobenzamide S-oxide <=> Thiobenzamide S,S-dioxide. Thiobenzamide S-oxide + NADPH + H+ + Oxygen <=> Thiobenzamide S,S-dioxide + NADP+ + H2O (R07837, EC 1.14.13.-). Catalysed by monooxygenase: ABTW07_2034, ABTW07_3466.
* Benzamide <=> Benzoate. Benzamide + H2O <=> Benzoate + Ammonia (R05590, EC 3.5.1.4). Catalysed by amidase: ABTW07_2188.
* Trinitrotoluene <=> 4-Hydroxylamino-2,6-dinitrotoluene. Trinitrotoluene + 2 NADPH + 2 H+ <=> 4-Hydroxylamino-2,6-dinitrotoluene + 2 NADP+ + H2O (R08014, EC 1.-.-.-). Catalysed by nitroreductase / dihydropteridine reductase: ABTW07_2503.
* Trinitrotoluene <=> 4-Hydroxylamino-2,6-dinitrotoluene. Trinitrotoluene + 2 NADH + 2 H+ <=> 4-Hydroxylamino-2,6-dinitrotoluene + 2 NAD+ + H2O (R08017, EC 1.-.-.-). Catalysed by nitroreductase / dihydropteridine reductase: ABTW07_2503.
* Trinitrotoluene <=> 2-Hydroxylamino-4,6-dinitrotoluene. Trinitrotoluene + 2 NADH + 2 H+ <=> 2-Hydroxylamino-4,6-dinitrotoluene + 2 NAD+ + H2O (R08042, EC 1.-.-.-). Catalysed by nitroreductase / dihydropteridine reductase: ABTW07_2503.
* Nerol <=> cis-Citral. Nerol + NADP+ <=> cis-Citral + NADPH + H+ (R08083, EC 1.1.1.183). Catalysed by alcohol/geraniol dehydrogenase (NADP+): ABTW07_3840.
* Links (R)-(+)-Citronellal and Citronellate. (R)-(+)-Citronellal + NAD+ + H2O <=> Citronellate + NADH + H+ (R08087, EC 1.2.1.-). Catalysed by citronellol/citronellal dehydrogenase: ABTW07_3424.
* Citronellate <=> Citronellyl-CoA. Citronellate + CoA + ATP <=> Citronellyl-CoA + AMP + Diphosphate (R08088, EC 6.2.1.-). Catalysed by citronellyl-CoA synthetase: ABTW07_0439.
* Citronellyl-CoA <=> Geranoyl-CoA. Citronellyl-CoA + Acceptor <=> Geranoyl-CoA + Reduced acceptor (R08089, EC 1.3.99.-). Catalysed by citronellyl-CoA dehydrogenase: ABTW07_3422.
* Links (S)-(-)-Citronellal and Citronellate. (S)-(-)-Citronellal + NAD+ + H2O <=> Citronellate + NADH + H+ (R08096, EC 1.2.1.-). Catalysed by citronellol/citronellal dehydrogenase: ABTW07_3424.
* 2-Fluorobenzoate <=> 2-Fluorocyclohexadiene-cis,cis-1,2-diol-1-carboxylate. 2-Fluorobenzoate + NADH + H+ + Oxygen <=> 2-Fluorocyclohexadiene-cis,cis-1,2-diol-1-carboxylate + NAD+ (R08100, EC 1.14.12.10). Catalysed by benzoate/toluate 1,2-dioxygenase subunit alpha: benA; benzoate/toluate 1,2-dioxygenase subunit beta: ABTW07_1378; benzoate/toluate 1,2-dioxygenase reductase component: ABTW07_1377.
* 2-Fluorobenzoate <=> 6-Fluorocyclohexadiene-cis,cis-1,2-diol-1-carboxylate. 2-Fluorobenzoate + NADH + H+ + Oxygen <=> 6-Fluorocyclohexadiene-cis,cis-1,2-diol-1-carboxylate + NAD+ (R08101, EC 1.14.12.10). Catalysed by benzoate/toluate 1,2-dioxygenase subunit alpha: benA; benzoate/toluate 1,2-dioxygenase subunit beta: ABTW07_1378; benzoate/toluate 1,2-dioxygenase reductase component: ABTW07_1377.
* 3-Fluorocatechol <=> 2-Fluoro-cis,cis-muconate. 3-Fluorocatechol + Oxygen <=> 2-Fluoro-cis,cis-muconate (R08114, EC 1.13.11.1). Catalysed by catechol 1,2-dioxygenase: catA.
* 5-Fluoromuconolactone <=> 2-Maleylacetate. 5-Fluoromuconolactone + H2O <=> 2-Maleylacetate + Hydrofluoric acid (R08120, EC 3.1.1.45). Catalysed by carboxymethylenebutenolidase: ABTW07_1990.
* 4-Fluorocatechol <=> 3-Fluoro-cis,cis-muconate. 4-Fluorocatechol + Oxygen <=> 3-Fluoro-cis,cis-muconate (R08115, EC 1.13.11.1). Catalysed by catechol 1,2-dioxygenase: catA.
* 3-Fluoro-cis,cis-muconate <=> 4-Fluoromuconolactone (R08116, EC 5.5.1.1). Catalysed by muconate cycloisomerase: ABTW07_2167.
* 4-Fluoromuconolactone <=> 2-Maleylacetate. 4-Fluoromuconolactone + H2O <=> 2-Maleylacetate + Hydrofluoric acid (R08121, EC 3.1.1.45). Catalysed by carboxymethylenebutenolidase: ABTW07_1990.
* 3-Fluorobenzoate <=> 3-Fluorocyclohexadiene-cis,cis-1,2-diol-1-carboxylate. 3-Fluorobenzoate + NADH + Oxygen + H+ <=> 3-Fluorocyclohexadiene-cis,cis-1,2-diol-1-carboxylate + NAD+ (R08108, EC 1.14.12.10). Catalysed by benzoate/toluate 1,2-dioxygenase subunit alpha: benA; benzoate/toluate 1,2-dioxygenase subunit beta: ABTW07_1378; benzoate/toluate 1,2-dioxygenase reductase component: ABTW07_1377.
* 3-Fluorocyclohexadiene-cis,cis-1,2-diol-1-carboxylate <=> 3-Fluorocatechol. 3-Fluorocyclohexadiene-cis,cis-1,2-diol-1-carboxylate + NAD+ <=> 3-Fluorocatechol + NADH + CO2 + H+ (R08111, EC 1.3.1.25). Catalysed by dihydroxycyclohexadiene carboxylate dehydrogenase: ABTW07_1376.
* 3-Fluorobenzoate <=> 5-Fluorocyclohexadiene-cis,cis-1,2-diol-1-carboxylate. 3-Fluorobenzoate + NADH + H+ + Oxygen <=> 5-Fluorocyclohexadiene-cis,cis-1,2-diol-1-carboxylate + NAD+ (R08109, EC 1.14.12.10). Catalysed by benzoate/toluate 1,2-dioxygenase subunit alpha: benA; benzoate/toluate 1,2-dioxygenase subunit beta: ABTW07_1378; benzoate/toluate 1,2-dioxygenase reductase component: ABTW07_1377.
* 5-Fluorocyclohexadiene-cis,cis-1,2-diol-1-carboxylate <=> 4-Fluorocatechol. 5-Fluorocyclohexadiene-cis,cis-1,2-diol-1-carboxylate + NAD+ <=> 4-Fluorocatechol + NADH + CO2 + H+ (R08112, EC 1.3.1.25). Catalysed by dihydroxycyclohexadiene carboxylate dehydrogenase: ABTW07_1376.
* 4-Fluorobenzoate <=> 4-Fluorocyclohexadiene-cis,cis-1,2-diol-1-carboxylate. 4-Fluorobenzoate + NADH + H+ + Oxygen <=> 4-Fluorocyclohexadiene-cis,cis-1,2-diol-1-carboxylate + NAD+ (R08110, EC 1.14.12.10). Catalysed by benzoate/toluate 1,2-dioxygenase subunit alpha: benA; benzoate/toluate 1,2-dioxygenase subunit beta: ABTW07_1378; benzoate/toluate 1,2-dioxygenase reductase component: ABTW07_1377.
* 4-Fluorocyclohexadiene-cis,cis-1,2-diol-1-carboxylate <=> 4-Fluorocatechol. 4-Fluorocyclohexadiene-cis,cis-1,2-diol-1-carboxylate + NAD+ <=> 4-Fluorocatechol + NADH + CO2 + H+ (R08113, EC 1.3.1.25). Catalysed by dihydroxycyclohexadiene carboxylate dehydrogenase: ABTW07_1376.
* Tetrachlorocatechol <=> Tetrachloro-cis,cis-muconate. Tetrachlorocatechol + Oxygen <=> Tetrachloro-cis,cis-muconate (R09134, EC 1.13.11.1). Catalysed by catechol 1,2-dioxygenase: catA.
* 2,3,5-Trichlorodienelactone <=> 2,3,5-Trichloromaleylacetate. 2,3,5-Trichlorodienelactone + H2O <=> 2,3,5-Trichloromaleylacetate (R09136, EC 3.1.1.45). Catalysed by carboxymethylenebutenolidase: ABTW07_1990.
* 3-Chloro-2-methyldienelactone <=> 3-Chloro-2-methylmaleylacetate. 3-Chloro-2-methyldienelactone + H2O <=> 3-Chloro-2-methylmaleylacetate (R09220, EC 3.1.1.45). Catalysed by carboxymethylenebutenolidase: ABTW07_1990.
* 2-Chloro-5-methyl-cis-dienelactone <=> 2-Chloro-5-methylmaleylacetate. 2-Chloro-5-methyl-cis-dienelactone + H2O <=> 2-Chloro-5-methylmaleylacetate (R09222, EC 3.1.1.45). Catalysed by carboxymethylenebutenolidase: ABTW07_1990.
* (R)-Lactate <=> Methylglyoxal. (R)-Lactate <=> Methylglyoxal + H2O (R09796, EC 4.2.1.130). Catalysed by D-lactate dehydratase / protein deglycase: hchA (ABTW07_3236).
* Links beta-Citronellol and (R)-(+)-Citronellal. beta-Citronellol + NAD+ <=> (R)-(+)-Citronellal + NADH + H+ (R10125, EC 1.1.1.-). Catalysed by citronellol/citronellal dehydrogenase: ABTW07_3424.
* Links (-)-Citronellol and (S)-(-)-Citronellal. (-)-Citronellol + NAD+ <=> (S)-(-)-Citronellal + NADH + H+ (R10126, EC 1.1.1.-). Catalysed by citronellol/citronellal dehydrogenase: ABTW07_3424.
* Methanesulfonic acid <=> Sulfite. Methanesulfonic acid + Reduced FMN + Oxygen <=> FMN + Sulfite + H2O + Formaldehyde (R10206, EC 1.14.14.34, 1.14.14.5). Catalysed by FMN reductase: ABTW07_3710; alkanesulfonate monooxygenase: ABTW07_0057.
* 3,24-Dioxocholest-4-en-26-oyl-CoA <=> 3-Oxochol-4-en-24-oyl-CoA. 3,24-Dioxocholest-4-en-26-oyl-CoA + CoA <=> 3-Oxochol-4-en-24-oyl-CoA + Propanoyl-CoA (R13467, EC 2.3.1.16). Catalysed by acetyl-CoA acyltransferase: fadA, ABTW07_2173.
* 3,22-Dioxochol-4-en-24-oyl-CoA <=> 3-Oxopregnene-20-carboxyl-CoA. 3,22-Dioxochol-4-en-24-oyl-CoA + CoA <=> 3-Oxopregnene-20-carboxyl-CoA + Acetyl-CoA (R13471, EC 2.3.1.16). Catalysed by acetyl-CoA acyltransferase: fadA, ABTW07_2173.
* 3-[(3aS,4S,5R,7aS)-5-Hydroxy-7a-methyl-1-oxooctahydro-1H-inden-4-yl]-3-oxopropanoyl-CoA <=> (3aS,4S,5R,7aS)-5-Hydroxy-7a-methyl-1-oxooctahydro-1H-indene-4-carboxyl-CoA + Acetyl-CoA. 3-[(3aS,4S,5R,7aS)-5-Hydroxy-7a-methyl-1-oxooctahydro-1H-inden-4-yl]-3-oxopropanoyl-CoA + CoA <=> (3aS,4S,5R,7aS)-5-Hydroxy-7a-methyl-1-oxooctahydro-1H-indene-4-carboxyl-CoA + Acetyl-CoA (R13479, EC 2.3.1.16). Catalysed by acetyl-CoA acyltransferase: fadA, ABTW07_2173.
* 9-Carboxy-6-methyl-3,7-dioxononanoyl-CoA <=> 7-Carboxy-4-methyl-5-oxoheptanoyl-CoA. 9-Carboxy-6-methyl-3,7-dioxononanoyl-CoA + CoA <=> 7-Carboxy-4-methyl-5-oxoheptanoyl-CoA + Acetyl-CoA (R13483, EC 2.3.1.16). Catalysed by acetyl-CoA acyltransferase: fadA, ABTW07_2173.
* Guanidine <=> Carboxyguanidine. ATP + Guanidine + HCO3- <=> ADP + Orthophosphate + Carboxyguanidine (R13626, EC 6.3.4.26). Catalysed by urea/guanidine carboxylase: ABTW07_1457.

## Other genes on the map
* fdx (ABTW07_1870): ferredoxin [K04755]
* ABTW07_3711: coenzyme F420-dependent N5,N10-methylene tetrahydromethanopterin reductase [K17228; EC 1.14.14.35]

## Modules complete in this genome
* Pentose phosphate pathway, non-oxidative phase, fructose-6P => ribose-5P (M00007)
* Benzoate degradation, benzoate => catechol / methylbenzoate => methylcatechol (M00551)
* Anthranilate degradation, anthranilate => catechol (M00637)
* Catechol ortho-cleavage, catechol => 3-oxoadipate (M00568)
* Phosphate acetyltransferase-acetate kinase pathway, acetyl-CoA => acetate (M00579)
* CAM (Crassulacean acid metabolism), dark (M00168)
* Methylcitrate cycle (M00982)

## Related pathways
* Glycolysis / Gluconeogenesis; Citrate cycle (TCA cycle); Pentose phosphate pathway; Fructose and mannose metabolism; Ascorbate and aldarate metabolism; Purine metabolism; Glycine, serine and threonine metabolism; Lysine biosynthesis; Lysine degradation; Tyrosine metabolism; Phenylalanine metabolism; Chlorocyclohexane and chlorobenzene degradation; Benzoate degradation; Fluorobenzoate degradation; Phosphonate and phosphinate metabolism; Inositol phosphate metabolism; Pyruvate metabolism; Xylene degradation; Toluene degradation; Chloroalkane and chloroalkene degradation; Naphthalene degradation; Aminobenzoate degradation; Glyoxylate and dicarboxylate metabolism; Nitrotoluene degradation; Styrene degradation; Methane metabolism; Vitamin B6 metabolism; Nicotinate and nicotinamide metabolism; Atrazine degradation; Pinene, camphor and geraniol degradation; Nitrogen metabolism; Sulfur metabolism; Caprolactam degradation
